Path2Models BMID000000142335: Linoleic acid metabolism
Organism: Mycobacterium tuberculosis 7199-99
1 reaction and 1 gene.
The model assigns no subsystems; reactions are grouped by the KEGG pathway of their KEGG reaction, so a group may be only a fragment of its pathway. Arrows are two-way because the pipeline did not curate directions.

1. Linoleoyl-CoA,hydrogen-donor:oxygen oxidoreductase, EC 1.14.19.-, 1.14.19.3
   2 H2O + gamma-linolenate + an oxidized electron acceptor <-> AH2 + linoleate + dioxygen  (intracellular)
   Genes: MT7199_3271
   KEGG R07063